Butanoate metabolism in an organism or community that the file does not name
Subsystem of BPE_RA12 (Devlin-Moyer/macaw), a genome-scale metabolic model of an organism or community that the file does not name. It holds 3 reactions and 4 genes.

reaction | equation | compartment | EC | gene rule | PMID
R00215: (R)-Malate:NAD+ oxidoreductase (decarboxylating) | NAD+ + (R)-Malate ⇌ NADH + CO2 + Pyruvate + H+ | system | 1.1.1.83 | BP2291 | -
R01087: Maleate cis-trans-isomerase | Maleic acid ⇌ Fumarate | system | 5.2.1.1 | BP0579 or BP1955 | -
R05118: rxn06858 | H2O + Poly-beta-hydroxybutyrate ⇌ (R)-3-((R)-3-Hydroxybutanoyloxy)butanoate + Poly[(R)-3-hydroxybutanoate]x | system | 3.1.1.75 | BP3580 | -

Genes: BP2291, BP0579, BP1955, BP3580